Draft_meliloti_refined_model (diCenzo-GC/Tn-Core): Pentose and glucuronate interconversions
Organism: an organism or community that the file does not name
20 reactions and 21 genes.
The model file names no subsystems; reactions are grouped by the subsystem or pathway that their identifiers have in BiGG, VMH, KEGG or MetaCyc, so a group may be only a fragment of its pathway.

1. Xylitol:NAD+ 2-oxidoreductase (D-xylulose-forming), EC 1.1.1.9
   NAD + Xylitol <=> H+ + NADH + D-Lyxulose  (cytosol)
   Genes: smc01992
   Note: PROTEIN_ASSOCIATION:smc01992

2. ATP:D-xylulose 5-phosphotransferase, EC 2.7.1.17
   ATP + D-Lyxulose <=> H+ + ADP + D-Xylulose5-phosphate  (cytosol)
   Genes: smc03164 or smc02334
   Note: PROTEIN_ASSOCIATION:(smc03164 or smc02334)

3. D xylose aldose ketose isomerase, EC 5.3.1.5
   Xylose <=> D-Lyxulose  (cytosol)
   Genes: smc03163 or smc02163
   Note: PROTEIN_ASSOCIATION:(smc03163 or smc02163)

4. ATP:D-glucuronate 1-phosphotransferase, EC 2.7.1.43
   ATP + Glucuronate <=> H+ + ADP + 1-Phospho-alpha-D-glucuronate  (cytosol)
   Genes: smc01503
   Note: PROTEIN_ASSOCIATION:smc01503

5. L Arabinose aldose ketose isomerase, EC 5.3.1.4
   L-Arabinose <=> L-Ribulose  (cytosol)
   Genes: smc04463
   Note: PROTEIN_ASSOCIATION:smc04463

6. UTP:alpha-D-glucose-1-phosphate uridylyltransferase, EC 2.7.7.9
   Glucose-1-phosphate + UTP <=> PPi + UDP-glucose  (cytosol)
   Genes: smb20960
   Note: PROTEIN_ASSOCIATION:(smb20960 or smc04023)

7. UDP glucose NAD plus 6 oxidoreductase, EC 1.1.1.22
   H2O + 2 NAD + UDP-glucose <=> 3 H+ + 2 NADH + UDPglucuronate  (cytosol)
   Genes: smc02641
   Note: PROTEIN_ASSOCIATION:smc02641

8. D Galacturonate aldose ketose isomerase, EC 5.3.1.12
   D-Galacturonate <=> D-Tagaturonate  (cytosol)
   Genes: smb21354
   Note: PROTEIN_ASSOCIATION:smb21354

9. D-Xylonate hydro-lyase, EC 4.2.1.82
   D-Xylonate => H2O + 2-Dehydro-3-deoxy-D-xylonate  (cytosol)
   Genes: sma0235 or sma0235
   Note: PROTEIN_ASSOCIATION:(sma0235 or sma0235)

10. 2,5-dioxopentanoate:NADP+ 5-oxidoreductase, EC 1.2.1.26, 1.2.1.3
   H2O + NADP + 2,5-Dioxopentanoate => 2 H+ + NADPH + 2-Oxoglutarate  (cytosol)
   Genes: smb20262
   Note: PROTEIN_ASSOCIATION:smb20262

11. ATP L xylulose 1 phosphotransferase, EC 2.7.1.5
   ATP + L-Lyxulose <=> H+ + ADP + L-Xylulose 1-phosphate  (cytosol)
   Genes: smb20489
   Note: PROTEIN_ASSOCIATION:smb20489

12. L xylulose 1 phosphate glycolaldehyde lyase glycerone phosphate forming, EC 4.1.2.19
   L-Xylulose 1-phosphate <=> Glycolaldehyde + Glycerone-phosphate  (cytosol)
   Genes: sma1084 or smc04146
   Note: PROTEIN_ASSOCIATION:(sma1084 or smc04146)

13. L-ribulose-5-phosphate 3-epimerase, EC 5.-.-.-, 5.1.3.1, 5.1.3.22
   L-ribulose-5-phosphate <=> L-Xylulose 5-phosphate  (cytosol)
   Genes: smc03798
   Note: PROTEIN_ASSOCIATION:smc03798

14. D altronate hydro lyase 2 dehydro 3 deoxy D gluconate forming, EC 4.2.1.7
   D-Altronate => H2O + 2-keto-3-deoxygluconate  (cytosol)
   Genes: smc02776
   Note: PROTEIN_ASSOCIATION:smc02776

15. 2-Dehydro-3-deoxy-D-gluconate:NAD+ 5-oxidoreductase, EC 1.1.1.125, 1.1.1.127
   NAD + 2-keto-3-deoxygluconate <=> H+ + NADH + 2,5-Diketo-3-deoxy-D-gluconate  (cytosol)
   Genes: smb21348
   Note: PROTEIN_ASSOCIATION:smb21348

16. D-Mannonate:NAD+ 5-oxidoreductase, EC 1.1.1.57
   NAD + D-Mannonate <=> H+ + NADH + D-Fructuronate  (cytosol)
   Genes: smb20749
   Note: PROTEIN_ASSOCIATION:smb20749

17. D glucuronate aldose ketose isomerase, EC 5.3.1.12
   Glucuronate <=> D-Fructuronate  (cytosol)
   Genes: smb21354
   Note: PROTEIN_ASSOCIATION:smb21354

18. D-mannonate hydro-lyase, EC 4.2.1.8
   D-Mannonate => H2O + 2-keto-3-deoxygluconate  (cytosol)
   Genes: smc00503
   Note: PROTEIN_ASSOCIATION:smc00503

19. Ribitol:NAD+ 2-oxidoreductase, EC 1.1.1.56
   NAD + Ribitol <=> H+ + NADH + D-Ribulose  (cytosol)
   Genes: smc01500 or smc01500
   Note: PROTEIN_ASSOCIATION:(smc01500 or smc01500)

20. ATP:D-ribulose 5-phosphotransferase, EC 2.7.1.16, 2.7.1.47
   ATP + D-Ribulose <=> H+ + ADP + D-Ribulose5-phosphate  (cytosol)
   Genes: smc01503
   Note: PROTEIN_ASSOCIATION:smc01503